One subsystem of 359787.11 (emmamglass/PATHGENN), a genome-scale metabolic model of Staphylococcus aureus subsp. aureus JH1: 3 reactions and 6 genes.
The model file names no subsystems; reactions are grouped by the subsystem or pathway that their identifiers have in BiGG, VMH, KEGG or MetaCyc, so a group may be only a fragment of its pathway.
Identifiers like gsr:GS3922_09205 are KEGG genes, often of other species, which seem to stand in for this genome's matching genes.

- 3-Fumarylpyruvate + H2O => Pyruvate + H+ + Fumarate in the cytosol. 3-Fumarylpyruvate Fumarylhydrolase (EC 3.7.1.-, 3.7.1.20, 3.7.1.5), encoded by gsr:GS3922_09205.
- Pyruvate + 4-Oxobutanoate <=> 2,4-Dihydroxyhept-2-enedioate in the cytosol. rxn01203 (EC 4.1.2.-), encoded by pol:Bpro_4781.
- 3,4-Dihydroxymandelaldehyde + NADH + H+ <=> 3,4-Dihydroxyphenylethyleneglycol + NAD in the cytosol. 3,4-Dihydroxyphenylglycolaldehyde Reductase (EC 1.1.1.1), encoded by reh:H16_B1699 or sah:SaurJH1_0643 or bals:HWV54_06770 or sau:SA0143.

Genes: gsr:GS3922_09205, reh:H16_B1699, sah:SaurJH1_0643, bals:HWV54_06770, sau:SA0143, pol:Bpro_4781

Subsystem: Tyrosine metabolism